Propanoate metabolism in Streptococcus pneumoniae GA13224
Subsystem of AGORA2 Streptococcus pneumoniae GA13224, a genome-scale metabolic model of Streptococcus pneumoniae GA13224, version 2.01. It holds 3 reactions and 4 genes.

1. 2-Oxobutanoate formate lyase, EC 2.3.1.54
   2-Oxobutanoate + CoA => Formate + Propanoyl-CoA  (cytosol)
   Genes: CN61_RS04460 or CN61_RS05885

2. Phosphate acetyltransferase, EC 2.3.1.8
   phosphate + Propanoyl-CoA => CoA + Propanoyl phosphate  (cytosol)
   Genes: CN61_RS08910

3. Propionate kinase, EC 2.7.2.1
   ADP + Propanoyl phosphate <=> ATP + Propionate  (cytosol)
   Genes: CN61_RS12890

Genes: CN61_RS04460, CN61_RS05885, CN61_RS12890, CN61_RS08910